Cholesterol metabolism in Staphylococcus epidermidis 528m
Subsystem of AGORA2 Staphylococcus epidermidis 528m, a genome-scale metabolic model of Staphylococcus epidermidis 528m, version 2.01. It holds 5 reactions and 4 genes.

1. Dimethylallyltranstransferase (DMATT), EC 2.5.1.1
   Dimethylallyl diphosphate + Isopentenyl diphosphate → Geranyl diphosphate + Diphosphate  (cytosol)
   Genes: unknown genes and H701_RS06590 and unknown gene

2. Geranyltranstransferase (GRTT), EC 2.5.1.10
   Geranyl diphosphate + Isopentenyl diphosphate → Farnesyl diphosphate + Diphosphate  (cytosol)
   Genes: H701_RS06590 and unknown genes

3. Farnesyltranstransferase (FRTT), EC 2.5.1.29
   Farnesyl diphosphate + Isopentenyl diphosphate → 2-trans,6-trans,10-trans-geranylgeranyl diphosphate(3-) + Diphosphate  (cytosol)
   Genes: H701_RS12460 or H701_RS12450

4. Farnesyltranstransferase (Trans, Trans, Cis-Geranylgeranyl Diphosphate-Generating) (FT), EC 2.5.1.-
   Farnesyl diphosphate + Isopentenyl diphosphate → Diphosphate + trans,trans,cis-Geranylgeranyl diphosphate  (cytosol)
   Genes: H701_RS01280

5. (R)-Mevalonate:NADP+ Oxidoreductase (Coa Acylating) (r0488), EC 1.1.1.34
   Coenzyme A + (R)-mevalonate + 2 Nicotinamide adenine dinucleotide phosphate ⇌ 2 proton + Hydroxymethylglutaryl-CoA + 2 Nicotinamide adenine dinucleotide phosphate - reduced  (cytosol)